AGORA2 Streptococcus agalactiae STIR CD 22, a genome-scale metabolic model of Streptococcus agalactiae STIR CD 22: subsystems with one or two reactions

1. 4-oxalocrotonate tautomerase, EC 5.3.2.6
   2-Hydroxymuconate <-> 4-Oxalocrotonate  (cytosol)
   Genes: SAG0126_RS119525
2. 4-carboxymuconolactone decarboxylase, EC 4.1.1.44
   2-Carboxy-2,5-dihydro-5-oxofuran-2-acetate + proton -> 5-Oxo-4,5-dihydrofuran-2-acetate + Carbon dioxide  (cytosol)
   Genes: QOR44_RS02390 [WP_000660666.1] or SAG0126_RS115990
Subsystem: Benzoate degradation

1. 2-Isopentenyl-diphosphate:ATP delta2-isopentenyltransferase
   ATP + Dimethylallyl diphosphate + proton <-> Isopentenyladenosine-5-triphosphate + Diphosphate  (cytosol)
   Genes: WP_000690159.1 or SAG0126_RS116400
2. 2-Isopentenyl-diphosphate:ADP delta2-isopentenyltransferase
   ADP + Dimethylallyl diphosphate + proton <-> Isopnetenyladenosine-5-diphosphate + Diphosphate  (cytosol)
   Genes: WP_000690159.1 or SAG0126_RS116400
Subsystem: Zeatin biosynthesis

1. (3S)-3-Hydroxyacyl-CoA:NAD+ oxidoreductase
   (Hydroxymethylphenyl)succinyl-CoA + Nicotinamide adenine dinucleotide <-> Benzoylsuccinyl-CoA + proton + Nicotinamide adenine dinucleotide - reduced  (cytosol)
   Genes: SAG0126_RS119215
2. 4-Carboxymethyl-4-methylbut-2-en-1,4-olide methylmutase
   4-Methylmuconolactone <-> 3-Methylmuconolactone  (cytosol)
   Genes: WP_001182531.1
Subsystem: Toluene degradation

1. 3-Hydroxypropionyl-CoA hydro-lyase
   3-hydroxypropanoyl-CoA(4-) <-> Water + acryloyl-CoA(4-)  (cytosol)
   Genes: WP_000667368.1
Subsystem: Carbon fixation pathways in prokaryotes

1. 4-Nitrophenyl phosphate phosphohydrolase, EC 3.1.3.1, 3.1.3.2, 3.1.3.41
   4-nitrophenyl phosphate(2-) + Water -> proton + hydrogenphosphate + 4-Hydroxynitrobenzene, p-Nitrophenol  (cytosol)
   Genes: QOR44_RS06790 [WP_000721261.1]
2. Mandelonitrile benzaldehyde-lyase
   Benzaldehyde cyanohydrin <-> Benzaldehyde + hydrogen cyanide  (cytosol)
   Genes: WP_000934325.1
Subsystem: Aminobenzoate degradation

1. CMP-N-acetylneuraminate:alpha-N-acetylneuraminyl-2,3-beta-D-galactoside alpha-2,8-N-acetylneuraminyltransferase
   CMP-N-acetyl-beta-neuraminate(2-) + alpha-N-acetylneuraminosyl-(2->3)-beta-D-galactosyl-(1->4)-beta-D-glucosylceramide(1-) <-> CMP + GD3 + proton  (cytosol)
   Genes: SAG0126_RS113060
2. CMP-N-acetylneuraminate:alpha-N-acetylneuraminyl-2,3-beta-D-galactoside alpha-2,8-N-acetylneuraminyltransferase
   alpha-N-Acetylneuraminyl-2,3-beta-D-galactosyl-R + CMP-N-acetyl-beta-neuraminate(2-) <-> alpha-N-Acetylneuraminyl-2,8-alpha-N-acetylneuraminyl-2,3-beta-D- galactosyl-R + CMP + proton  (cytosol)
   Genes: SAG0126_RS113060
Subsystem: N-glycan degradation

1. L-ascorbate 6-phosphate lactonase, EC 3.1.1.-
   L-ascorbate-6-phosphate + Water -> 3-keto-L-gulonate-6-phosphate + proton  (cytosol)
   Genes: SAG0126_RS116870
2. galactarate dehydratase, EC 4.2.1.42
   D-Galactarate -> 5-Dehydro-4-deoxy-D-glucarate + Water  (cytosol)
   Genes: WP_000134281.1 or SAG0126_RS112370 or SAG0126_RS117990
Subsystem: Ascorbate and aldarate metabolism

1. biotin-carboxyl-carrier-protein:carbon-dioxide ligase (ADP-forming)
   Holocarboxylase (biotin covalent bound to Lys residue of apoC) + ATP + Bicarbonate -> ADP + Carboxybiotin-carboxyl-carrier protein + proton + hydrogenphosphate  (cytosol)
   Genes: (unknown gene and SAG0126_RS121030 and SAG0126_RS121020 and SAG0126_RS114035) or WP_001084008.1
2. Biotin synthase, EC 2.8.1.6
   S-Adenosyl-L-methionine + Dethiobiotin + Sulfur -> Biotin + 5-Deoxyadenosine + proton + L-methionine  (cytosol)
   Genes: 1154850.3.1062.peg
Subsystem: Biotin metabolism

1. biuret amidohydrolase
   Biuret + Water <-> Allophanate + Ammonium  (cytosol)
   Genes: def [WP_001272875.1] or SAG0126_RS117080 or WP_000594935.1 or SAG0126_RS111945
2. Biuret amidohydrolase
   Biuret + Water + proton <-> Carbon dioxide + Ammonium + Urea  (cytosol)
   Genes: SAG0126_RS111945 or WP_000594935.1 or def [WP_001272875.1] or SAG0126_RS117080
Subsystem: Atrazine degradation

1. (3S)-citryl-CoA oxaloacetate-lyase (acetyl-CoA-forming)
   (3S)-Citryl-CoA <-> Acetyl-CoA + proton + Oxaloacetate  (cytosol)
   Genes: WP_000134312.1 or SAG0126_RS114750
2. methyloxaloacetate carboxy-lyase (2-oxobutanoate-forming)
   2-Oxobutanoate + Carbon dioxide <-> proton + Methyloxaloacetate  (cytosol)
   Genes: SAG0126_RS111900 or WP_000348826.1
Subsystem: C5-branched dibasic acid metabolism

1. 3alpha,7alpha,24-trihydroxy-5beta-cholestanoyl-CoA oxidoreductase (NAD)
   25(S)-trihydroxycoprostanoyl-CoA + Nicotinamide adenine dinucleotide <-> 3a,7a-Dihydroxy-5b-24-oxocholestanoyl-CoA + proton + Nicotinamide adenine dinucleotide - reduced  (cytosol)
   Genes: SAG0126_RS119215
Subsystem: Steroid metabolism

1. glutamyl-tRNA reductase, EC 1.2.1.70
   L-Glutamyl-tRNA(Glu) + proton + Nicotinamide adenine dinucleotide phosphate - reduced -> L-Glutamate 1-semialdehyde + Nicotinamide adenine dinucleotide phosphate + tRNA (Glu)  (cytosol)
2. Glutamyl-tRNA synthetase, EC 6.1.1.17
   ATP + L-glutamate + tRNA (Glu) -> AMP + L-Glutamyl-tRNA(Glu) + Diphosphate  (cytosol)
   Genes: SAG0126_RS117280
Subsystem: tRNA Charging

1. Sphingomyelin Phosphodiesterase, EC 3.1.4.12
   Water + sphingomyelin betaine -> choline phosphate(1-) + N-acylsphingosine + proton  (cytosol)
   Genes: WP_000033928.1 or SAG0126_RS113285
Subsystem: Sphingolipid metabolism

1. Propanoyl Coenzyme A C-Acyltransferase cytosolic
   3a,7a-Dihydroxy-5b-24-oxocholestanoyl-CoA + Coenzyme A -> chenodeoxycholoyl coenzyme a + Propanoyl-CoA  (cytosol)
   Genes: WP_000136503.1
2. Alcohol Dehydrogenase Bile Acid Biosynthesis
   Nicotinamide adenine dinucleotide + 5beta-cholestane-3alpha,7alpha,26-triol <-> proton + Nicotinamide adenine dinucleotide - reduced + 3alpha,7alpha-dihydroxy-5beta-cholestan-26-al  (cytosol)
   Genes: QOR44_RS07990 [WP_001200719.1] or SAG0126_RS117570 or SAG0126_RS117565
Subsystem: Bile acid synthesis

1. isochorismatase, EC 3.3.2.1
   Water + Isochorismate -> 2,3-Dihydro-2,3-dihydroxybenzoate + Pyruvate  (cytosol)
   Genes: SAG0126_RS119280 or WP_000128173.1 or WP_000158740.1
Subsystem: Biosynthesis of siderophore group nonribosomal peptides

1. 3-deoxy-manno-octulosonate cytidylyltransferase, EC 2.7.7.38
   CTP + 3-Deoxy-D-manno-2-octulosonate -> CMP-3-deoxy-D-manno-octulosonate + Diphosphate  (cytosol)
   Genes: SAG0126_RS117130 or WP_000664683.1
2. dTDP-4-dehydrorhamnose reductase, reversible, EC 1.1.1.133
   dTDP-4-dehydro-6-deoxy-L-mannose(2-) + proton + Nicotinamide adenine dinucleotide phosphate - reduced <-> dTDP-L-rhamnose + Nicotinamide adenine dinucleotide phosphate  (cytosol)
   Genes: SAG0126_RS112410 or SAG0126_RS112410
Subsystem: Lipopolysaccharide biosynthesis

1. [Protein]-L-serine epimerase
   Protein serine <-> [Protein]-D-serine  (cytosol)
   Genes: WP_000378349.1 or SAG0126_RS120510
2. ATP:protein-L-histidine N(pi)-phosphotransferase
   ATP + Protein histidine -> ADP + proton + Protein N-pros-phosphohistidine  (cytosol)
   Genes: SAG0126_RS112875 or WP_000047534.1
Subsystem: Histone phosphorylation

1. cis-2-Methyl-5-isopropylhexa-2,5-dienal dehydrogenase
   cis-2-Methyl-5-isopropylhexa-2,5-dienal + Water + Nicotinamide adenine dinucleotide <-> cis-2-Methyl-5-isopropylhexa-2,5-dienoic acid + 2 proton + Nicotinamide adenine dinucleotide - reduced  (cytosol)
   Genes: SAG0126_RS119645 or WP_000542450.1
2. trans-2-Methyl-5-isopropylhexa-2,5-dienal dehydrogenase
   Water + Nicotinamide adenine dinucleotide + trans-2-Methyl-5-isopropylhexa-2,5-dienal <-> 2 proton + Nicotinamide adenine dinucleotide - reduced + trans-2-Methyl-5-isopropylhexa-2,5-dienoic acid  (cytosol)
   Genes: SAG0126_RS119645 or WP_000542450.1
Subsystem: Limonene and pinene degradation

1. N-Methyl-2-oxoglutaramate methylamidohydrolase
   Water + N-Methyl-2-oxoglutaramate <-> 2-Oxoglutarate + methylammonium  (cytosol)
   Genes: WP_000392202.1 or WP_000231328.1 or WP_000824616.1
Subsystem: Primary amine metabolism

1. ITP oxaloacetate carboxy lyase adding ITP phosphoenolpyruvate forming, irreversible
   ITP(3-) + Oxaloacetate -> Carbon dioxide + IDP(3-) + Phosphoenolpyruvate  (cytosol)
   Genes: WP_000595814.1 or SAG0126_RS119590
Subsystem: Citric acid cycle

1. Oxaloacetate Decarboxylase, EC 1.1.1.38, 1.1.1.40, 4.1.1.-, 4.1.1.3
   proton + Oxaloacetate -> Carbon dioxide + Pyruvate  (cytosol)
   Genes: SAG0126_RS111900 or WP_000348826.1
2. ATP:(R)-Glycerate 3-Phosphotransferase Ec:2.7.1.31
   ATP + D-glycerate -> 3-Phospho-D-glycerate + ADP + proton  (cytosol)
   Genes: WP_000869908.1 or SAG0126_RS0110905 or SAG0126_RS113870
Subsystem: Unassigned

1. (Z)-phenylacetaldehyde-oxime hydro-lyase
   (Z)-Phenylacetaldehyde oxime <-> Benzyl cyanide + Water  (cytosol)
   Genes: SAG0126_RS119160 or WP_000369171.1 or WP_000625941.1
Subsystem: Cyanoamino acid metabolism

1. Inorganic Diphosphatase, EC 3.6.1.1
   Water + Diphosphate -> proton + 2 hydrogenphosphate  (cytosol)
   Genes: SAG0126_RS112270 or QOR44_RS06870 [WP_000036019.1]
Subsystem: Oxidative phosphorylation

1. RE1944, EC 2.3.1.65
   ATP + Lipoate <-> lipoyl-AMP(1-) + Diphosphate  (cytosol)
   Genes: SAG0126_RS114280 or SAG0126_RS119625
Subsystem: Lipoate metabolism

1. Se-Adenosylselenohomocysteine Hydrolase, EC 3.3.1.1
   Water + Se-Adenosylselenohomocysteine -> Adenosine + Selenohomocysteine  (cytosol)
   Genes: WP_000128173.1 or SAG0126_RS119280 or WP_000158740.1
2. Selenate Adenylyltransferase, EC 2.7.7.4
   ATP + proton + selenate -> Adenylylselenate + Diphosphate  (cytosol)
   Genes: WP_000802346.1
Subsystem: Selenoamino acid metabolism

1. Superoxide Dismutase, EC 1.15.1.1
   2 proton + 2 superoxide -> Hydrogen peroxide + O2  (cytosol)
   Genes: SAG0126_RS113845
2. hydrogen peroxide reductase (thioredoxin), EC 1.11.1.7
   Hydrogen peroxide + Reduced thioredoxin -> 2 Water + Oxidized thioredoxin  (cytosol)
   Genes: SAG0126_RS119030
Subsystem: ROS detoxification

1. Hypotaurine:NAD+ Oxidoreductase
   Water + Hypotaurine + Nicotinamide adenine dinucleotide <-> proton + Nicotinamide adenine dinucleotide - reduced + Taurine  (cytosol)
   Genes: WP_000043879.1
2. L-arginine:taurine amidinotransferase
   L-arginine + Taurine <-> Ornithine + Taurocyamine  (cytosol)
   Genes: SAG0126_RS116550 or SAG0126_RS120910 or SAG0126_RS116915 or fsa [WP_000873297.1]
Subsystem: Taurine and hypotaurine metabolism

1. triphosphoribosyl-dephospho-CoA synthase
   ATP + Dephospho-CoA + proton <-> Adenine + 2-(5-triphosphoribosyl)-3-dephospho-CoA  (cytosol)
   Genes: QOR44_RS02145 [WP_000156042.1] or SAG0126_RS112105 or upp [WP_000514490.1] or SAG0126_RS120440
2. Peptide-methionine thioredoxin-disulfide S-oxidoreductase
   Water + Peptide-L-methionine + Oxidized thioredoxin <-> Peptide-L-methionine (R)-S-oxide + Reduced thioredoxin  (cytosol)
   Genes: SAG0126_RS118325
Subsystem: Others

1. ATP:Pantothenate 4-Phosphotransferase, EC 2.7.1.33
   N-[(R)-pantothenoyl]-L-cysteinate + ATP <-> N-((R)-4-Phosphopantothenoyl)-L-cysteine + ADP + proton  (cytosol)
   Genes: SAG0126_RS118410
Subsystem: CoA catabolism